One subsystem of 861.5 (emmamglass/PATHGENN), a genome-scale metabolic model of Fusobacterium ulcerans: 18 reactions and 31 genes.
The model file names no subsystems; reactions are grouped by the subsystem or pathway that their identifiers have in BiGG, VMH, KEGG or MetaCyc, so a group may be only a fragment of its pathway.
Identifiers like cfq:C2U38_13425 are KEGG genes, often of other species, which seem to stand in for this genome's matching genes.

1. Ribokinase, EC 2.7.1.15
   D-Ribose + ATP ⇌ ribose-5-phosphate + ADP + H+  (cytosol)
   Genes: cfq:C2U38_13425 or efe:EFER_0074 or mbj:KQ51_01759 or ful:C4N20_12615 or mfl:Mfl642 or phei:NCTC12003_01174

2. 5-phosphoribose isomerase, EC 5.3.1.6
   ribose-5-phosphate ⇌ D-Ribulose5-phosphate  (cytosol)
   Genes: pcay:FRD00_24375 or ful:C4N20_14870

3. Phosphogluconate Dehydrogenase (Decarboxylating), EC 1.1.1.351, 1.1.1.44
   NADP + 6-Phospho-D-gluconate ⇌ D-Ribulose5-phosphate + NADPH + CO2  (cytosol)
   Genes: snu:SPNA45_01674

4. Erythrose-4-Phosphate Epimerase, EC 5.1.3.1
   D-Ribulose5-phosphate ⇌ D-Xylulose5-phosphate  (cytosol)
   Genes: ful:C4N20_12060

5. Transketolase, EC 2.2.1.1
   D-Xylulose5-phosphate + alpha-D-Ribose 5-phosphate ⇌ Glyceraldehyde3-phosphate + Sedoheptulose7-phosphate  (cytosol)
   Genes: ful:C4N20_05050 or apv:Apar_0129 or ful:C4N20_05045

6. 2-Dehydro-3-Deoxy-D-Gluconate-6-Phosphate D-Glyceraldehyde-3-Phosphate-Lyase, EC 4.1.2.-, 4.1.2.14
   2-Keto-3-deoxy-6-phosphogluconate ⇌ Pyruvate + Glyceraldehyde3-phosphate  (cytosol)
   Genes: ful:C4N20_08820 or ful:C4N20_11185 or ful:C4N20_09235

7. D-Fructose 6-phosphate:D-glyceraldehyde-3-phosphate glycolaldehyde transferase, EC 2.2.1.1
   D-Xylulose5-phosphate + D-Erythrose4-phosphate ⇌ Glyceraldehyde3-phosphate + 6-O-phosphonato-beta-D-fructofuranose  (cytosol)
   Genes: ful:C4N20_05050 or apv:Apar_0129 or ful:C4N20_05045

8. 2-Deoxy-D-Ribose-5-Phosphate Acetaldehyde-Lyase (D-Glyceraldehyde-3-Phosphate-Forming), EC 4.1.2.4
   deoxyribose-5-phosphate ⇌ Acetaldehyde + Glyceraldehyde3-phosphate  (cytosol)
   Genes: ful:C4N20_07565

9. D-Arabino-Hex-3-Ulose-6-Phosphate Isomerase, EC 5.3.1.27
   D-arabino-6-Phospho-hex-3-ulose ⇌ 6-O-phosphonato-beta-D-fructofuranose  (cytosol)
   Genes: iag:Igag_1421 or mett:CIT01_06195

10. 5-phosphoribose pyrophosphorylase, EC 2.7.6.1
   ATP + ribose-5-phosphate ⇌ AMP + H+ + PRPP  (cytosol)
   Genes: ful:C4N20_09045

11. Phosphoglucomutase, EC 5.4.2.2, 5.4.2.7
   Ribose 1-phosphate ⇌ alpha-D-Ribose 5-phosphate  (cytosol)
   Genes: scou:SCORR_v1c07590 or ful:C4N20_11225 or ful:C4N20_00660 or ful:C4N20_10955 or ful:C4N20_07560

12. Gluconokinase, EC 2.7.1.12
   GLCN + ATP ⇌ 6-Phospho-D-gluconate + ADP + H+  (cytosol)
   Genes: pstu:UIB01_10980

13. D-Gluconate:Nadp+ 2-Oxidoreductase, EC 1.1.1.215
   NADP + GLCN ⇌ 2-Dehydro-D-gluconate + NADPH + H+  (cytosol)
   Genes: halu:HUG12_08345

14. D-glucose:ubiquinone oxidoreductase, EC 1.1.5.2
   Q + ALPHA-D-GLUCOSE ⇌ Gluconolactone + QH2  (cytosol)
   Genes: cko:CKO_00439

15. 2-Deoxy-D-ribose 1-phosphate 1,5-phosphomutase, EC 5.4.2.7
   deoxyribose-1-phosphate ⇌ deoxyribose-5-phosphate  (cytosol)
   Genes: ful:C4N20_07560

16. Deoxyribokinase, EC 2.7.1.15
   deoxyribose-5-phosphate + ADP + H+ ⇌ Thyminose + ATP  (cytosol)
   Genes: cfq:C2U38_13425 or efe:EFER_0074 or mbj:KQ51_01759 or ful:C4N20_12615 or mfl:Mfl642 or phei:NCTC12003_01174

17. ATP:2-dehydro-3-deoxy-D-gluconate 6-phosphotransferase, EC 2.7.1.45
   ATP + 2-keto-3-deoxygluconate ⇌ 2-Dehydro-3-deoxy-D-galactonate 6-phosphate + ADP + H+  (cytosol)
   Genes: llp:GH975_03455 or ful:C4N20_11190

18. ATP:(R)-glycerate 2-phosphotransferase, EC 2.7.1.-, 2.7.1.165, 2.7.1.31
   ATP + Glycerate ⇌ ADP + H+ + 2-Phospho-D-glycerate  (cytosol)
   Genes: ful:C4N20_03520

Subsystem: Pentose phosphate pathway